One subsystem of Lactobacillus sakei strain RI-394 (Tjmoutinho/Lactobacillus), a genome-scale metabolic model of Latilactobacillus sakei: 9 reactions and 13 genes.
The model file names no subsystems; reactions are grouped by the subsystem or pathway that their identifiers have in BiGG, VMH, KEGG or MetaCyc, so a group may be only a fragment of its pathway.

1. sn-Glycero-3-phosphocholine glycerophosphohydrolase, EC 3.1.4.2, 3.1.4.46
   H2O + Glycerophosphocholine -> H+ + Glycerol-3-phosphate + Choline  (cytosol)
   Genes: 1599__SBML_DOT%SBML_DOT__peg_._1634 or 1599__SBML_DOT%SBML_DOT__peg_._305 or 1599__SBML_DOT%SBML_DOT__peg_._306 or 1599__SBML_DOT%SBML_DOT__peg_._413

2. sn-Glycerol-3-phosphate:NADP+ 2-oxidoreductase, EC 1.1.1.94
   NADP + Glycerol-3-phosphate <-> NADPH + H+ + Glycerone-phosphate  (cytosol)
   Genes: 1599__SBML_DOT%SBML_DOT__peg_._1225 or 1599__SBML_DOT%SBML_DOT__peg_._1225

3. sn-Glycerol-3-phosphate:NAD+ 2-oxidoreductase, EC 1.1.1.8, 1.1.1.94
   NAD + Glycerol-3-phosphate <-> NADH + H+ + Glycerone-phosphate  (cytosol)
   Genes: 1599__SBML_DOT%SBML_DOT__peg_._1225 or 1599__SBML_DOT%SBML_DOT__peg_._1225

4. sn-Glycerol-3-phosphate:(acceptor) 2-oxidoreductase, EC 1.1.5.3, 1.1.99.5
   FAD + H+ + Glycerol-3-phosphate <-> Glycerone-phosphate + FADH2  (cytosol)
   Genes: 1599__SBML_DOT%SBML_DOT__peg_._1585

5. sn-Glycero-3-phosphoethanolamine glycerophosphohydrolase, EC 3.1.4.2, 3.1.4.46
   H2O + Glycerophosphoethanolamine <-> H+ + Glycerol-3-phosphate + Aminoethanol  (cytosol)
   Genes: 1599__SBML_DOT%SBML_DOT__peg_._1634 or 1599__SBML_DOT%SBML_DOT__peg_._305 or 1599__SBML_DOT%SBML_DOT__peg_._306 or 1599__SBML_DOT%SBML_DOT__peg_._413

6. CTP:sn-glycerol-3-phosphate cytidylyltransferase, EC 2.7.7.39
   CTP + Glycerol-3-phosphate <-> PPi + CDPglycerol  (cytosol)
   Genes: 1599__SBML_DOT%SBML_DOT__peg_._657 or 1599__SBML_DOT%SBML_DOT__peg_._658 or 1599__SBML_DOT%SBML_DOT__peg_._971

7. ethanolamine ammonia-lyase (acetaldehyde-forming), EC 4.3.1.7
   Aminoethanol <-> NH3 + Acetaldehyde  (cytosol)
   Genes: 1599__SBML_DOT%SBML_DOT__peg_._1581 or 1599__SBML_DOT%SBML_DOT__peg_._898

8. ATP:choline phosphotransferase, EC 2.7.1.32
   ATP + Choline <-> ADP + H+ + Phosphocholine  (cytosol)
   Genes: 1599__SBML_DOT%SBML_DOT__peg_._1886

9. CTP:ethanolamine-phosphate cytidylyltransferase, EC 2.7.7.14
   CTP + Phosphoethanolamine <-> PPi + CDPethanolamine  (cytosol)
   Genes: 1599__SBML_DOT%SBML_DOT__peg_._780

Subsystem: Glycerophospholipid metabolism